Cardiolipin Biosynthesis CL(i-12:0/15:0/i-15:0/i-19:0) (SMP0311658)

Organism: Mus musculus
Category: Metabolite Pathway / Metabolic

Summary
Cardiolipin (CL) is an important component of the inner mitochondrial membrane where it constitutes about 20% of the total lipid composition. It is essential for the optimal function of numerous enzymes that are involved in mitochondrial energy metabolism (Wikipedia). Cardiolipin biosynthesis occurs mainly in the mitochondria, but there also exists an alternative synthesis route for CDP-diacylglycerol that takes place in the endoplasmic reticulum. This second route may supplement this pathway. All membrane-localized enzymes are coloured dark green in the image. First, dihydroxyacetone phosphate (or glycerone phosphate) from glycolysis is used by the cytosolic enzyme glycerol-3-phosphate dehydrogenase [NAD(+)] to synthesize sn-glycerol 3-phosphate. Second, the mitochondrial outer membrane enzyme glycerol-3-phosphate acyltransferase esterifies an acyl-group to the sn-1 position of sn-glycerol 3-phosphate to form 1-acyl-sn-glycerol 3-phosphate (lysophosphatidic acid or LPA). Third, the enzyme 1-acyl-sn-glycerol-3-phosphate acyltransferase converts LPA into phosphatidic acid (PA or 1,2-diacyl-sn-glycerol 3-phosphate) by esterifying an acyl-group to the sn-2 position of the glycerol backbone. PA is then transferred to the inner mitochondrial membrane to continue cardiolipin synthesis. Fourth, magnesium-dependent phosphatidate cytidylyltransferase catalyzes the conversion of PA into CDP-diacylglycerol. Fifth, CDP-diacylglycerol--glycerol-3-phosphate 3-phosphatidyltransferase synthesizes phosphatidylglycerophosphate (PGP). Sixth, phosphatidylglycerophosphatase and protein-tyrosine phosphatase dephosphorylates PGP to form phosphatidylglycerol (PG). Last, cardiolipin synthase catalyzes the synthesis of cardiolipin by transferring a phosphatidyl group from a second CDP-diacylglycerol to PG. It requires a divalent metal cation cofactor.

Proteins
Glycerol-3-phosphate dehydrogenase [NAD(+)], cytoplasmic (Gpd1, P13707); Glycerol-3-phosphate dehydrogenase [NAD(+)], cytoplasmic (Gpd1, Q5DTS5); 1-Acyl-sn-glycerol-3-phosphate acyltransferase epsilon (Agpat5, Q9D1E8); 1-acyl-sn-glycerol-3-phosphate acyltransferase epsilon (Agpat5, Q8CGN6); Phosphatidate cytidylyltransferase 2 (Cds2, Q99L43); Phosphatidate cytidylyltransferase 2 (Cds2, Q6NSU1); CDP-diacylglycerol--glycerol-3-phosphate 3-phosphatidyltransferase, mitochondrial (Pgs1, Q8BHF7); CDP-diacylglycerol--glycerol-3-phosphate 3-phosphatidyltransferase, mitochondrial (Pgs1, Q8R4R7); Phosphatidylglycerophosphatase and protein-tyrosine phosphatase 1 (Ptpmt1, Q66GT5); Phosphatidylglycerophosphatase and protein-tyrosine phosphatase 1 (Ptpmt1, Q9D622); Glycerol-3-phosphate acyltransferase; Cardiolipin synthase

Genes in the diagram
Gpam, Crls1

Metabolites
CDP-DG(i-15:0/i-19:0); Coenzyme A; Cytidine monophosphate; Cytidine triphosphate; Dihydroxyacetone phosphate; Glycerol 3-phosphate; Hydrogen Ion; Isododecanoyl-CoA; LysoPA(i-12:0/0:0); NAD; NADH; Pentadecanoyl-CoA; PG(16:0/16:0); Phosphate; Pyrophosphate; Water

Reactions among these elements
1. Dihydroxyacetone phosphate + NADH => Glycerol 3-phosphate + NAD; enzyme: Glycerol-3-phosphate dehydrogenase [NAD(+)], cytoplasmic (Gpd1)
2. Isododecanoyl-CoA + Glycerol 3-phosphate => Coenzyme A + LysoPA(i-12:0/0:0); enzyme: Glycerol-3-phosphate acyltransferase

References
PMID 3027100, PMID 3755721, PMID 3015943, PMID 1721057, PMID 16682971, PMID 16141072